One subsystem of Path2Models BMID000000140366, a genome-scale metabolic model of Shewanella amazonensis (strain ATCC BAA-1098 / SB2B): 8 reactions and 8 genes.
The model assigns no subsystems; reactions are grouped by the KEGG pathway of their KEGG reaction, so a group may be only a fragment of its pathway. Arrows are two-way because the pipeline did not curate directions.

1. D-glyceraldehyde-3-phosphate aldose-ketose-isomerase, EC 5.3.1.1
   glycerone phosphate <=> D-glyceraldehyde 3-phosphate  (intracellular)
   Genes: Sama_0957 or MetaCyc_GH0T_990_MONOMER

2. 1D-myo-Inositol 3-phosphate phosphohydrolase, EC 3.1.3.25
   H2O + 1D-myo-inositol 3-phosphate(2-) <=> myo-inositol + phosphate  (intracellular)
   Genes: Sama_1289

3. 1D-myo-Inositol 4-phosphate phosphohydrolase, EC 3.1.3.25
   H2O + 1D-myo-inositol 4-phosphate(2-) <=> myo-inositol + phosphate  (intracellular)
   Genes: Sama_1289

4. 1D-myo-Inositol 1-phosphate phosphohydrolase, EC 3.1.3.25
   H2O + 1D-myo-inositol 1-phosphate(2-) <=> myo-inositol + phosphate  (intracellular)
   Genes: Sama_1289

5. 1-Phosphatidyl-D-myo-inositol inositolphosphohydrolase, EC 3.1.4.3, 4.6.1.13
   H2O + a 1-phosphatidyl-1D-myo-inositol <=> 1,2-diacyl-sn-glycerol + 1D-myo-inositol 1-phosphate(2-)  (intracellular)
   Genes: Sama_0115

6. 1-Phosphatidyl-1D-myo-inositol-4,5-bisphosphate inositoltrisphosphohydrolase, EC 3.1.4.11
   H2O + 1-phosphatidyl-1D-myo-inositol 3,4-bisphosphate <=> H(+) + 1D-myo-inositol 1,4,5-trisphosphate + 1,2-diacyl-sn-glycerol  (intracellular)

7. 3-Oxopropanoate:NAD+ oxidoreductase (decarboxylating, CoA-acetylating), EC 1.2.1.-, 1.2.1.18, 1.2.1.27
   CoA + 3-oxopropanoate + NAD(+) <=> NADH(2-) + CO(2) + acetyl-CoA(4-)  (intracellular)
   Genes: Sama_1376 or Sama_2650 or MetaCyc_GH0T_1424_MONOMER or MetaCyc_GH0T_2765_MONOMER

8. 3-Oxopropanoate:NADP+ oxidoreductase (decarboxylating, CoA-acetylating), EC 1.2.1.-, 1.2.1.18
   CO(2) + acetyl-CoA(4-) + NADPH <=> CoA + 3-oxopropanoate + NADP(+)  (intracellular)
   Genes: Sama_1376 or Sama_2650

Genes: Sama_0957, MetaCyc_GH0T_990_MONOMER, Sama_1376, Sama_2650, MetaCyc_GH0T_1424_MONOMER, MetaCyc_GH0T_2765_MONOMER, Sama_1289, Sama_0115

Subsystem: Inositol phosphate metabolism